Nitrogen metabolism in Anaerococcus lactolyticus S7-1-13
Subsystem of 1284686.3 (emmamglass/ProbioticsAndWomensHealth), a genome-scale metabolic model of Anaerococcus lactolyticus S7-1-13. It holds 6 reactions and 10 genes.
The model file names no subsystems; reactions are grouped by the subsystem or pathway that their identifiers have in BiGG, VMH, KEGG or MetaCyc, so a group may be only a fragment of its pathway.
The model names genes by KEGG entries, such as apr:Apre_0219. These are probably homologs, not this organism's own genes.

1. Hydroxylamine Reductase (Nadh), EC 1.7.1.10, 1.7.99.1
   Hydroxylamine + NADH + 2 H+ => H2O + NAD + NH3  (cytosol)
   Genes: apr:Apre_0219 or cle:Clole_1194 or mew:MSWAN_2151

2. ATP:carbamate phosphotransferase, EC 2.7.2.2
   Carbamate + ATP <=> ADP + Carbamoylphosphate  (cytosol)
   Genes: faa:HMPREF0389_00535 or haxi:HAALTHF_04080n

3. ammonia:ferricytochrome-c oxidoreductase, EC 1.7.2.2
   6 Cytochrome c3+ + 2 H2O + NH3 <=> 6 Cytochrome c2+ + 7 H+ + Nitrite  (cytosol)
   Genes: caf:AL524_05280 or apr:Apre_0529

4. ammonium-hydroxide:NADP+ oxidoreductase, EC 1.7.1.4
   Nitrite + 3 NADH + 4 H+ => NH4OH + H2O + 3 NAD  (cytosol)
   Genes: cad:Curi_c17840

5. Ammonia:ferredoxin oxidoreductase, EC 1.7.7.1
   2 H2O + NH3 + 6 Oxidizedferredoxin <=> 7 H+ + Nitrite + 6 Reducedferredoxin  (cytosol)

6. reduced ferredoxin:dinitrogen oxidoreductase (ATP-hydrolysing), EC 1.18.6.1
   N2 + 16 H2O + 16 ATP + 8 Reducedferredoxin <=> H2 + 16 ADP + 16 Phosphate + 2 NH3 + 6 H+ + 8 Oxidizedferredoxin  (cytosol)
   Genes: mey:TM49_15590 or aoe:Clos_0309